A KEGG organism pathway
Organism: Poeciliopsis prolifica (blackstripe livebearer) (Eukaryotes > Animals > Fishes > other Teleostei)
Derived from the reference map by orthology, which does not show that the pathway is active here.

## Reactions
- Sulfate => Adenylyl sulfate. ATP + Sulfate <=> Diphosphate + Adenylyl sulfate (R00529, EC 2.7.7.4). Catalysed by 3'-phosphoadenosine 5'-phosphosulfate synthase: papss1 (129351124), 129359909.
- Adenylyl sulfate => 3'-Phosphoadenylyl sulfate. ATP + Adenylyl sulfate <=> ADP + 3'-Phosphoadenylyl sulfate (R00509, EC 2.7.1.25). Catalysed by 3'-phosphoadenosine 5'-phosphosulfate synthase: papss1, 129359909.

This pathway is Sulfur cycle - Poeciliopsis prolifica (blackstripe livebearer).
KEGG pathway pprl01320
Class: Pathway map
